Phenylpropanoid biosynthesis in Bacillus cereus Rock4 18
Subsystem of AGORA2 Bacillus cereus Rock4 18, a genome-scale metabolic model of Bacillus cereus Rock4 18, version 2.01. It holds 4 reactions and 2 genes.

1. Coniferyl aldehyde:NADP oxidoreductase
   Coniferaldehyde + H2O + NADP+ <=> Ferulate + 2 H+ + NADPH  (cytosol)
   Genes: BCERE0024_RS20790 or WP_000547854.1

2. Coniferyl aldehyde:NAD oxidoreductase
   Coniferaldehyde + H2O + NAD+ <=> Ferulate + 2 H+ + NADH  (cytosol)
   Genes: BCERE0024_RS20790 or WP_000547854.1

3. sinapoyl aldehyde:NADP oxidoreductase
   H2O + NADP+ + Sinapaldehyde <=> 2 H+ + NADPH + Sinapate  (cytosol)
   Genes: WP_000547854.1 or BCERE0024_RS20790

4. sinapoyl aldehyde:NAD oxidoreductase
   H2O + NAD+ + Sinapaldehyde <=> 2 H+ + NADH + Sinapate  (cytosol)
   Genes: BCERE0024_RS20790 or WP_000547854.1

Genes: BCERE0024_RS20790, WP_000547854.1